glucosinolate biosynthesis from hexahomomethionine in an organism or community that the file does not name
Subsystem of C_symbiosum (DriesClose/Validation-PaRMMoSaHN), a genome-scale metabolic model of an organism or community that the file does not name. It holds 7 reactions and 1 gene.

- H2O + L-Cysteine → H+ + Pyruvate + NH3 + H2S in the cytosol. L-Cysteine hydrogen-sulfide-lyase (deaminating; pyruvate-forming) (EC 4.4.1.1, 4.2.1.15), encoded by NOEMGP_01710.
- H2O + L-Cystine ⇌ Pyruvate + NH3 + Thiocysteine in the cytosol. L-Cystine L-Cysteine-lyase (deaminating) (EC 4.4.1.1, 4.2.1.15), encoded by NOEMGP_01710.
- H2O + Cystathionine → Pyruvate + NH3 + Homocysteine in the cytosol. Cystathionine L-homocysteine-lyase (deaminating) (EC 4.4.1.13, 4.4.1.6, 4.4.1.8), encoded by NOEMGP_01710.
- H2O + Selenocystathionine → Pyruvate + NH3 + Selenohomocysteine in the cytosol. Selenocystathionine L-homocysteine-lyase (deaminating) (EC 4.4.1.13, 4.4.1.6, 4.4.1.8), encoded by NOEMGP_01710.
- H2O + H+ + S-Alkyl-L-cysteine → Pyruvate + NH3 + Alkyl thiol in the cytosol. S-Alkyl-L-cysteine alkylthiol-lyase (deaminating) (EC 4.4.1.13, 4.4.1.6, 4.4.1.8), encoded by NOEMGP_01710.
- H2O + H+ + S-Aryl-L-cysteine → Pyruvate + NH3 + RSH in the cytosol. RS-CH2-CH(NH3+)COO- thiol-lyase (deaminating) (EC 4.4.1.13, 4.4.1.6, 4.4.1.8), encoded by NOEMGP_01710.
- H2O + (2R)-2-azaniumyl-4-{[(2R)-2-azaniumyl-2-carboxylatoethyl]sulfanyl}butanoate → Pyruvate + NH3 + Homocysteine in the cytosol. L-cystathionine L-homocysteine-lyase (deaminating; pyruvate-forming) (EC 4.4.1.13, 4.4.1.6, 4.4.1.8), encoded by NOEMGP_01710.